SRR9275517.asm1 (Gibbons-Lab/2021_microbiome_course_data): Cofactor and Prosthetic Group Biosynthesis
Organism: an organism or community that the file does not name
102 reactions and 69 genes.
The model file names no subsystems; reactions are grouped by the subsystem or pathway that their identifiers have in BiGG, VMH, KEGG or MetaCyc, so a group may be only a fragment of its pathway.

1. 4-amino-4-deoxychorismate synthase, EC 2.6.1.85
   Chorismate + L-Glutamine -> 4-amino-4-deoxychorismate + L-Glutamate  (cytosol)
   Genes: k141_24_124 or k141_38_40 or (k141_24_124 and k141_38_40)
   Rhea 11672, 11673; KEGG R01716; MetaNetX MNXR95440

2. 4-aminobenzoate synthase, EC 4.1.3.38
   4-amino-4-deoxychorismate -> 4-Aminobenzoate + H+ + Pyruvate  (cytosol)
   Genes: k141_24_124 or k141_24_86 or k141_38_131
   Rhea 16201, 16202; KEGG R05553; MetaNetX MNXR95436

3. Dihydropteroate synthase, EC 2.5.1.15
   4-Aminobenzoate + 6-hydroxymethyl-dihydropterin pyrophosphate -> Dihydropteroate + Diphosphate  (cytosol)
   Genes: k141_38_441
   Rhea 19949, 19950; KEGG R03067; MetaNetX MNXR140085

4. Dihydrofolate synthase, EC 6.3.2.12, 6.3.2.17
   ATP + Dihydropteroate + L-Glutamate -> ADP + 7,8-Dihydrofolate + H+ + Phosphate  (cytosol)
   Genes: k141_39_148
   Rhea 23584, 23585; KEGG R02237; MetaNetX MNXR140043

5. Dihydrofolate reductase, EC 1.5.1.3
   7,8-Dihydrofolate + H+ + NADPH <-> NADP+ + 5,6,7,8-Tetrahydrofolate  (cytosol)
   Genes: k141_38_441 or k141_38_462 or k141_38_463
   Rhea 15009, 15010; KEGG R00939; MetaNetX MNXR97401

6. 1-deoxy-D-xylulose 5-phosphate synthase, EC 2.2.1.7
   Glyceraldehyde 3-phosphate + H+ + Pyruvate -> CO2 + 1-deoxy-D-xylulose 5-phosphate  (cytosol)
   Genes: k141_38_336
   Rhea 12605, 12606; KEGG R05636; MetaNetX MNXR97831

7. 1-deoxy-D-xylulose reductoisomerase, EC 1.1.1.267
   1-deoxy-D-xylulose 5-phosphate + H+ + NADPH -> 2-C-methyl-D-erythritol 4-phosphate + NADP+  (cytosol)
   Genes: k141_39_253
   Rhea 13717, 13718; KEGG R05688; MetaNetX MNXR97830

8. 2-C-methyl-D-erythritol 4-phosphate cytidylyltransferase, EC 2.7.7.60
   2-C-methyl-D-erythritol 4-phosphate + CTP + H+ -> 4-(cytidine 5'-diphospho)-2-C-methyl-D-erythritol + Diphosphate  (cytosol)
   Genes: k141_38_581
   Rhea 13429, 13430; KEGG R05633; MetaNetX MNXR96807

9. 4-(cytidine 5'-diphospho)-2-C-methyl-D-erythritol kinase, EC 2.7.1.148
   4-(cytidine 5'-diphospho)-2-C-methyl-D-erythritol + ATP -> 2-phospho-4-(cytidine 5'-diphospho)-2-C-methyl-D-erythritol + ADP + H+  (cytosol)
   Genes: k141_24_163
   Rhea 18437, 18438; KEGG R05634; MetaNetX MNXR96558

10. 2-C-methyl-D-erythritol 2,4-cyclodiphosphate synthase, EC 4.6.1.12
   2-phospho-4-(cytidine 5'-diphospho)-2-C-methyl-D-erythritol -> 2-C-methyl-D-erythritol 2,4-cyclodiphosphate + CMP  (cytosol)
   Genes: k141_38_166
   Rhea 23864, 23865; KEGG R05637; MetaNetX MNXR101424

11. 2C-methyl-D-erythritol 2,4 cyclodiphosphate dehydratase
   2-C-methyl-D-erythritol 2,4-cyclodiphosphate + NADH -> 1-hydroxy-2-methyl-2-(E)-butenyl 4-diphosphate + H2O + NAD+  (cytosol)
   Genes: k141_39_252
   MetaNetX MNXR101448

12. 1-hydroxy-2-methyl-2-(E)-butenyl 4-diphosphate reductase (dmpp), EC 1.17.1.2
   1-hydroxy-2-methyl-2-(E)-butenyl 4-diphosphate + H+ + NADH -> Dimethylallyl diphosphate + H2O + NAD+  (cytosol)
   Genes: k141_38_161 or k141_39_141
   MetaNetX MNXR97524

13. Dimethylallyltranstransferase, EC 2.5.1.1
   Dimethylallyl diphosphate + Isopentenyl diphosphate -> Geranyl diphosphate + Diphosphate  (cytosol)
   Genes: k141_39_75
   Rhea 22408, 22409; KEGG R01658; MetaNetX MNXR97512

14. Geranyltranstransferase, EC 2.5.1.10
   Geranyl diphosphate + Isopentenyl diphosphate -> Farnesyl diphosphate + Diphosphate  (cytosol)
   Genes: k141_39_249 or k141_39_75
   Rhea 19361, 19362; KEGG R02003; MetaNetX MNXR99634

15. Octaprenyl pyrophosphate synthase, EC 2.5.1.90
   Farnesyl diphosphate + 5 Isopentenyl diphosphate -> All-trans-Octaprenyl diphosphate + 5 Diphosphate  (cytosol)
   Genes: k141_39_75
   Rhea 27798, 27799; KEGG R09248; MetaNetX MNXR102153

16. 1,4-dihydroxy-2-naphthoate octaprenyltransferase, EC 2.5.1.74
   1,4-Dihydroxy-2-naphthoate + H+ + All-trans-Octaprenyl diphosphate -> 2-Demethylmenaquinol 8 + CO2 + Diphosphate  (cytosol)
   Rhea 30099, 30100; MetaNetX MNXR97408

17. Hydroxybenzoate octaprenyltransferase, EC 2.5.1.39
   4-Hydroxybenzoate + All-trans-Octaprenyl diphosphate -> 3-Octaprenyl-4-hydroxybenzoate + Diphosphate  (cytosol)
   Rhea 27782, 27783; KEGG R05615; MetaNetX MNXR100566

18. Octaprenyl-hydroxybenzoate decarboxylase, EC 4.1.1.98
   3-Octaprenyl-4-hydroxybenzoate + H+ -> 2-Octaprenylphenol + CO2  (cytosol)
   Rhea 27778, 27779; KEGG R04986; MetaNetX MNXR102201

19. 2-Octaprenylphenol hydroxylase
   2-Octaprenylphenol + 0.5 O2 -> 2-Octaprenyl-6-hydroxyphenol  (cytosol)
   Genes: k141_24_34
   MetaNetX MNXR102203

20. Undecaprenyl diphosphate synthase, EC 2.5.1.31
   Farnesyl diphosphate + 8 Isopentenyl diphosphate + H+ -> 8 Diphosphate + Undecaprenyl diphosphate  (cytosol)
   Genes: k141_39_249 or (k141_39_249 and k141_39_75)
   MetaNetX MNXR105043

21. 1-hydroxy-2-methyl-2-(E)-butenyl 4-diphosphate reductase (ipdp), EC 1.17.1.2
   1-hydroxy-2-methyl-2-(E)-butenyl 4-diphosphate + H+ + NADH -> H2O + Isopentenyl diphosphate + NAD+  (cytosol)
   Genes: k141_38_161 or k141_39_141
   MetaNetX MNXR100874

22. Thiazole phosphate synthesis
   ATP + L-Cysteine + 1-deoxy-D-xylulose 5-phosphate + L-Tyrosine -> 4-Hydroxy-benzyl alcohol + 4-Methyl-5-(2-phosphoethyl)-thiazole + L-Alanine + AMP + CO2 + H2O + H+ + Diphosphate  (cytosol)
   Genes: k141_24_68 or k141_24_69 or k141_38_120 or (k141_24_68 and k141_38_120)
   MetaNetX MNXR104858

23. Thiamine-phosphate diphosphorylase, EC 2.5.1.3
   2-Methyl-4-amino-5-hydroxymethylpyrimidine diphosphate + 4-Methyl-5-(2-phosphoethyl)-thiazole + H+ -> Diphosphate + Thiamin monophosphate  (cytosol)
   Genes: k141_39_229
   Rhea 22328, 22329; KEGG R03223; MetaNetX MNXR104908

24. Thiamine-phosphate kinase, EC 2.7.4.16
   ATP + Thiamin monophosphate -> ADP + Thiamine diphosphate  (cytosol)
   Rhea 15913, 15914; KEGG R00617; MetaNetX MNXR104907

25. Thiamin pyrophosphatase, EC 3.6.1.-, 3.6.1.15
   H2O + Thiamine diphosphate -> H+ + Phosphate + Thiamin monophosphate  (cytosol)
   Genes: k141_35_23
   Rhea 27998, 27999; KEGG R00615; MetaNetX MNXR104756

26. Alanine transaminase
   L-Alanine + Pyridoxal 5'-phosphate -> Pyridoxamine 5'-phosphate + Pyruvate  (cytosol)
   Genes: k141_16_111
   Rhea 30023, 30024; MetaNetX MNXR95699

27. Hypothetical enyme, EC 3.1.3.74
   H2O + Pyridoxamine 5'-phosphate -> Phosphate + Pyridoxamine  (cytosol)
   Rhea 25135, 25136; KEGG R02494; MetaNetX MNXR100763

28. Pyridoxamine kinase, EC 2.7.1.35
   ATP + Pyridoxamine -> ADP + H+ + Pyridoxamine 5'-phosphate  (cytosol)
   Genes: k141_38_251
   Rhea 25104, 25105; KEGG R02493; MetaNetX MNXR103357

29. Glutamyl-tRNA synthetase, EC 6.1.1.17, 6.1.1.24
   ATP + L-Glutamate + TRNA (Glu) -> AMP + L-Glutamyl-tRNA(Glu) + Diphosphate  (cytosol)
   Genes: k141_35_74
   KEGG R05578; MetaNetX MNXR100295

30. Glutamyl-tRNA reductase, EC 1.2.1.70
   L-Glutamyl-tRNA(Glu) + H+ + NADPH -> L-Glutamate 1-semialdehyde + NADP+ + TRNA (Glu)  (cytosol)
   KEGG R04109; MetaNetX MNXR100294

31. GSEALD
   L-Glutamate 1-semialdehyde + H2O + NADP+ -> L-Glutamate + 2 H+ + NADPH  (cytosol)

32. Pyridoxal 5-phosphate synthase, EC 4.3.3.6
   Glyceraldehyde 3-phosphate + L-Glutamine + D-Ribulose 5-phosphate <-> L-Glutamate + 3 H2O + H+ + Phosphate + Pyridoxal 5'-phosphate  (cytosol)
   Genes: k141_17_14 or (k141_17_13 and k141_17_14)
   KEGG R07456; MetaNetX MNXR103369

33. D-alanine transaminase
   D-Alanine + Pyridoxal 5'-phosphate -> Pyridoxamine 5'-phosphate + Pyruvate  (cytosol)
   Genes: k141_16_111
   Rhea 28562, 28563; KEGG R01147; MetaNetX MNXR95697

34. S-adenosylmethione:2-demethylmenaquinone methyltransferase
   2-Demethylmenaquinone 8 + S-Adenosyl-L-methionine -> S-Adenosyl-L-homocysteine + H+ + Menaquinone 8  (cytosol)
   MetaNetX MNXR95823

35. 5-amino-6-(5-phosphoribosylamino)uracil reductase, EC 1.1.1.193
   5-Amino-6-(5'-phosphoribosylamino)uracil + H+ + NADPH -> 5-Amino-6-(5'-phosphoribitylamino)uracil + NADP+  (cytosol)
   Genes: k141_38_435
   Rhea 17845, 17846; KEGG R03458; MetaNetX MNXR95898

36. Pyrimidine phosphatase, EC 3.1.3.-, 3.1.3.104
   5-Amino-6-(5'-phosphoribitylamino)uracil + H2O -> 4-(1-D-Ribitylamino)-5-aminouracil + Phosphate  (cytosol)
   Genes: k141_16_6
   Rhea 25197, 25198; KEGG R07280; MetaNetX MNXR96145

37. Riboflavin synthase, EC 2.5.1.78, 2.5.1.9
   4-(1-D-Ribitylamino)-5-aminouracil + 3,4-dihydroxy-2-butanone 4-phosphate -> 6,7-Dimethyl-8-(1-D-ribityl)lumazine + 2 H2O + Phosphate  (cytosol)
   KEGG R04457; MetaNetX MNXR97501

38. Riboflavin synthase, EC 2.5.1.9
   2 6,7-Dimethyl-8-(1-D-ribityl)lumazine -> 4-(1-D-Ribitylamino)-5-aminouracil + Riboflavin C17H20N4O6  (cytosol)
   Rhea 20772, 20773; KEGG R00066; MetaNetX MNXR103430

39. Riboflavin kinase, EC 2.7.1.26
   ATP + Riboflavin C17H20N4O6 -> ADP + FMN C17H19N4O9P + H+  (cytosol)
   Genes: k141_38_494
   Rhea 14357, 14358; KEGG R00549; MetaNetX MNXR103429

40. FMN adenylyltransferase, EC 2.7.7.2
   ATP + FMN C17H19N4O9P + H+ -> FAD + Diphosphate  (cytosol)
   Genes: k141_38_494
   Rhea 17237, 17238; KEGG R00161; MetaNetX MNXR95501

41. FMN reductase, EC 1.5.1.-, 1.5.1.36, 1.5.1.39, 1.5.1.41, 1.5.1.42
   FMN C17H19N4O9P + H+ + NADH -> Reduced FMN + NAD+  (cytosol)
   Genes: k141_21_46
   Rhea 21620, 21621; KEGG R05705; MetaNetX MNXR99607

42. Aspartate 1-decarboxylase, EC 4.1.1.11, 4.1.1.15
   L-Aspartate + H+ -> Beta-Alanine + CO2  (cytosol)
   Genes: k141_21_2
   Rhea 19497, 19498; KEGG R00489; MetaNetX MNXR96077

43. Pantothenate synthase, EC 6.3.2.1
   Beta-Alanine + ATP + (R)-Pantoate -> AMP + H+ + (R)-Pantothenate + Diphosphate  (cytosol)
   Genes: k141_38_14
   Rhea 10912, 10913; KEGG R02473; MetaNetX MNXR102345

44. Pantothenate kinase, EC 2.7.1.33
   ATP + (R)-Pantothenate -> D-4'-Phosphopantothenate + ADP + H+  (cytosol)
   Genes: k141_38_369
   Rhea 16373, 16374; KEGG R03018; MetaNetX MNXR103050

45. Phosphopantothenate-cysteine ligase, EC 6.3.2.5
   D-4'-Phosphopantothenate + CTP + L-Cysteine -> N-((R)-4-Phosphopantothenoyl)-L-cysteine + CMP + H+ + Diphosphate  (cytosol)
   Genes: k141_38_368
   Rhea 19397, 19398; KEGG R04231; MetaNetX MNXR103119

46. Phosphopantothenoylcysteine decarboxylase, EC 4.1.1.36
   N-((R)-4-Phosphopantothenoyl)-L-cysteine + H+ -> CO2 + Pantetheine 4'-phosphate  (cytosol)
   Genes: k141_38_368
   Rhea 16793, 16794; KEGG R03269; MetaNetX MNXR103098

47. Pantetheine-phosphate adenylyltransferase, EC 2.7.7.3
   ATP + H+ + Pantetheine 4'-phosphate -> Dephospho-CoA + Diphosphate  (cytosol)
   Genes: k141_35_27 or k141_38_160
   Rhea 19801, 19802; KEGG R03035; MetaNetX MNXR95892

48. Dephospho-CoA kinase, EC 2.7.1.24
   ATP + Dephospho-CoA -> ADP + CoA + H+  (cytosol)
   Genes: k141_38_160
   Rhea 18245, 18246; KEGG R00130; MetaNetX MNXR97762

49. 3,4-Dihydroxy-2-butanone-4-phosphate synthase, EC 4.1.99.12
   D-Ribulose 5-phosphate -> 3,4-dihydroxy-2-butanone 4-phosphate + Formate  (cytosol)
   KEGG R07281; MetaNetX MNXR97178

50. 1-Deoxy-D-xylulose kinase, EC 2.7.1
   ATP + 1-deoxy-D-xylulose -> ADP + 1-deoxy-D-xylulose 5-phosphate + H+  (cytosol)
   Genes: k141_38_420
   Rhea 27990, 27991; MetaNetX MNXR97832

51. Erythrose 4-phosphate dehydrogenase, EC 1.2.1.72
   D-Erythrose 4-phosphate + H2O + NAD+ <-> 4-Phospho-D-erythronate + 2 H+ + NADH  (cytosol)
   Genes: k141_39_139
   Rhea 12056, 12057; KEGG R01825; MetaNetX MNXR97842

52. Erythronate 4-phosphate (4per) dehydrogenase, EC 1.1.1.290
   4-Phospho-D-erythronate + NAD+ <-> H+ + NADH + 2-Oxo-3-hydroxy-4-phosphobutanoate  (cytosol)
   Genes: k141_38_544 or k141_39_171
   Rhea 18829, 18830; KEGG R04210; MetaNetX MNXR102495

53. R01195
   Reduced ferredoxin + H+ + NADP+ -> Oxidized ferredoxin + NADPH  (cytosol)
   Genes: k141_24_105

54. GDP diphosphokinase, EC 2.7.6.5
   ATP + GDP -> AMP + H+ + Guanosine 3',5'-bis(diphosphate)  (cytosol)
   Genes: k141_39_64 or k141_39_92
   Rhea 28098, 28099; MetaNetX MNXR100088

55. Guanosine-3',5'-bis(diphosphate) 3'-diphosphatase, EC 3.1.7.2
   H2O + Guanosine 3',5'-bis(diphosphate) -> GDP + Diphosphate  (cytosol)
   Genes: k141_39_64 or k141_39_92
   Rhea 14253, 14254; KEGG R00336; MetaNetX MNXR103109

56. Glutathione oxidoreductase, EC 1.8.1.7
   Oxidized glutathione + H+ + NADPH <-> 2 Reduced glutathione + NADP+  (cytosol)
   Rhea 11740, 11741; KEGG R00115; MetaNetX MNXR100098

57. Glutathione hydralase (periplasmic), EC 3.4.19.13
   Reduced glutathione + H2O -> Cys Gly + L-Glutamate  (periplasm)
   Rhea 28807, 28808; KEGG R00494; MetaNetX MNXR100136

58. GTP cyclohydrolase I, EC 3.5.4.16
   GTP + H2O -> 2-Amino-4-hydroxy-6-(erythro-1,2,3-trihydroxypropyl)dihydropteridine triphosphate + Formate + H+  (cytosol)
   Genes: k141_38_442
   Rhea 17473, 17474; KEGG R00424; MetaNetX MNXR100453

59. Dihydroneopterin triphosphate pyrophosphatase, EC 3.6.1.67
   2-Amino-4-hydroxy-6-(erythro-1,2,3-trihydroxypropyl)dihydropteridine triphosphate + H2O -> Dihydroneopterin monophosphate + H+ + Diphosphate  (cytosol)
   Genes: k141_21_12 or k141_24_177 or k141_34_40 or k141_38_359
   Rhea 25302, 25303; KEGG R04638; MetaNetX MNXR97680

60. Dihydroneopterin monophosphate dephosphorylase, EC 3.6.1.-
   Dihydroneopterin monophosphate + H2O -> Dihydroneopterin + Phosphate  (cytosol)
   Genes: k141_21_12 or k141_34_40 or k141_38_359 or k141_7_27
   Rhea 25306, 25307; KEGG R04621; MetaNetX MNXR126238

61. Dihydroneopterin aldolase reversible, EC 4.1.2.25
   Dihydroneopterin <-> 6-hydroxymethyl dihydropterin + Glycolaldehyde  (cytosol)
   Genes: k141_38_440
   Rhea 10540, 10541; KEGG R03504; MetaNetX MNXR125603

62. 6-hydroxymethyl-dihydropterin pyrophosphokinase, EC 2.7.6.3
   6-hydroxymethyl dihydropterin + ATP -> 6-hydroxymethyl-dihydropterin pyrophosphate + AMP + H+  (cytosol)
   Genes: k141_38_440
   Rhea 11412, 11413; KEGG R03503; MetaNetX MNXR100694

63. GTP diphosphokinase, EC 2.7.6.5
   ATP + GTP -> AMP + Guanosine 3'-diphosphate 5'-triphosphate + H+  (cytosol)
   Genes: k141_39_64 or k141_39_92
   Rhea 22088, 22089; KEGG R00429; MetaNetX MNXR100457

64. Guanosine 3'-diphosphate 5'-triphosphate 3'-diphosphatase, EC 3.1.7.2
   Guanosine 3'-diphosphate 5'-triphosphate + H2O -> GTP + Diphosphate  (cytosol)
   Genes: k141_39_64
   Rhea 33055, 33056; MetaNetX MNXR100094

65. Guanosine-5'-triphosphate,3'-diphosphate diphosphatase, EC 3.6.1.11, 3.6.1.40
   Guanosine 3'-diphosphate 5'-triphosphate + H2O -> H+ + Phosphate + Guanosine 3',5'-bis(diphosphate)  (cytosol)
   Genes: k141_38_187
   Rhea 13073, 13074; KEGG R03409; MetaNetX MNXR100099

66. Hydroxyethylthiazole kinase, EC 2.7.1.50
   4-Methyl-5-(2-hydroxyethyl)-thiazole + ATP -> 4-Methyl-5-(2-phosphoethyl)-thiazole + ADP + H+  (cytosol)
   Genes: k141_39_227
   Rhea 24212, 24213; KEGG R04448; MetaNetX MNXR100611

67. Hydroxymethylpyrimidine kinase (ATP), EC 2.7.1.49
   4-Amino-5-hydroxymethyl-2-methylpyrimidine + ATP -> 4-Amino-2-methyl-5-phosphomethylpyrimidine + ADP + H+  (cytosol)
   Genes: k141_39_229
   MetaNetX MNXR143164

68. Phosphomethylpyrimidine kinase, EC 2.7.4.7
   4-Amino-2-methyl-5-phosphomethylpyrimidine + ATP -> 2-Methyl-4-amino-5-hydroxymethylpyrimidine diphosphate + ADP  (cytosol)
   Genes: k141_38_251 or k141_39_229
   MetaNetX MNXR143305

69. Lipoyl-adenylate protein ligase
   Lipoyl-AMP -> AMP + Lipoate (protein bound)  (cytosol)
   Genes: k141_21_49
   MetaNetX MNXR101080

70. L threonine kinase, EC 2.7.1.177
   ATP + L-Threonine -> ADP + H+ + L-Threonine O-3-phosphate  (cytosol)
   Genes: k141_24_123
   Rhea 33707, 33708; KEGG R06531; MetaNetX MNXR101251

71. NAD diphosphatase, EC 3.6.1.22, 3.6.1.9
   H2O + NAD+ -> AMP + 2 H+ + NMN  (cytosol)
   Genes: k141_16_52 or k141_5_8
   Rhea 11800, 11801; KEGG R00103; MetaNetX MNXR101861

72. Nicotinamide-nucleotide adenylyltransferase, EC 2.7.7.1, 2.7.7.18
   ATP + H+ + NMN -> NAD+ + Diphosphate  (cytosol)
   Genes: k141_16_114
   Rhea 21360, 21361; KEGG R00137; MetaNetX MNXR95841

73. NAD kinase, EC 2.7.1.23
   ATP + NAD+ -> ADP + H+ + NADP+  (cytosol)
   Genes: k141_16_94
   Rhea 18629, 18630; KEGG R00104; MetaNetX MNXR101882

74. NAD nucleosidase, EC 3.2.2.5, 3.2.2.6, 3.5.1.-
   H2O + NAD+ -> ADPribose + H+ + Nicotinamide  (cytosol)
   Rhea 16301, 16302; KEGG R00102; MetaNetX MNXR101888

75. Nicotinamidase, EC 3.5.1.19
   H2O + Nicotinamide -> Nicotinate + Ammonium  (cytosol)
   Genes: k141_26_75
   Rhea 14545, 14546; KEGG R01268; MetaNetX MNXR101977

76. Nicotinic acid mononucleotide pyrophosphorylase, EC 6.3.4.21
   ATP + H2O + Nicotinate + 5-Phospho-alpha-D-ribose 1-diphosphate -> ADP + Nicotinate D-ribonucleotide + Phosphate + Diphosphate  (cytosol)
   Genes: k141_35_25
   Rhea 36163, 36164; KEGG R01724; MetaNetX MNXR101909

77. NAD synthase (nh3), EC 6.3.1.5, 6.3.5.1
   ATP + Deamino-NAD+ + Ammonium -> AMP + H+ + NAD+ + Diphosphate  (cytosol)
   Genes: k141_16_8
   Rhea 21188, 21189; KEGG R00189; MetaNetX MNXR101897

78. Naphthoate synthase, EC 4.1.3.36
   O-Succinylbenzoyl-CoA -> CoA + 1,4-Dihydroxy-2-naphthoate  (cytosol)
   Rhea 15525, 15526; KEGG R04150; MetaNetX MNXR102012

79. PDBL_3
   Dihydroxyacetone phosphate + L-Glutamine + D-Ribulose 5-phosphate -> L-Glutamate + 3 H2O + H+ + Phosphate + Pyridoxal 5'-phosphate  (cytosol)
   Genes: k141_17_13 and k141_17_14

80. PDBL_4
   Dihydroxyacetone phosphate + L-Glutamine + Alpha-D-Ribose 5-phosphate -> L-Glutamate + 3 H2O + H+ + Phosphate + Pyridoxal 5'-phosphate  (cytosol)
   Genes: k141_17_13 and k141_17_14

81. Porphobilinogen synthase, EC 4.2.1.24
   2 5-Amino-4-oxopentanoate -> 2 H2O + H+ + Porphobilinogen  (cytosol)
   Rhea 24064, 24065; KEGG R00036; MetaNetX MNXR103095

82. Hydroxymethylbilane synthase, EC 2.5.1.61, 4.3.1.8
   H2O + 4 Porphobilinogen -> Hydroxymethylbilane + 4 Ammonium  (cytosol)
   Rhea 13185, 13186; KEGG R00084; MetaNetX MNXR100658

83. Uroporphyrinogen-III synthase, EC 4.2.1.75
   Hydroxymethylbilane -> H2O + Uroporphyrinogen III  (cytosol)
   Rhea 18965, 18966; KEGG R03165; MetaNetX MNXR105139

84. Uroporphyrinogen decarboxylase (uroporphyrinogen III), EC 4.1.1.37
   4 H+ + Uroporphyrinogen III -> 4 CO2 + Coproporphyrinogen III  (cytosol)
   Rhea 19865, 19866; KEGG R03197; MetaNetX MNXR105140

85. Coproporphyrinogen oxidase (O2 required), EC 1.3.3.3
   Coproporphyrinogen III + 2 H+ + O2 -> 2 CO2 + 2 H2O + Protoporphyrinogen IX  (cytosol)
   Genes: k141_38_83
   Rhea 18257, 18258; KEGG R03220; MetaNetX MNXR96880

86. Protoporphyrinogen oxidase (aerobic), EC 1.3.3.4
   1.5 O2 + Protoporphyrinogen IX -> 3 H2O + Protoporphyrin  (cytosol)
   MetaNetX MNXR103128

87. Ferrochelatase, EC 4.99.1.1
   Fe2+ + Protoporphyrin -> 2 H+ + Protoheme  (cytosol)
   Rhea 22584, 22585; KEGG R00310; MetaNetX MNXR99471

88. Protoporphyrinogen oxidase (anaerobic), EC 1.3.3.4
   3 Fumarate + Protoporphyrinogen IX -> Protoporphyrin + 3 Succinate  (cytosol)
   MetaNetX MNXR103130

89. Oxygen Independent coproporphyrinogen-III oxidase, EC 1.3.98.3, 1.3.99.22
   2 S-Adenosyl-L-methionine + Coproporphyrinogen III -> 2 CO2 + 2 5'-Deoxyadenosine + 2 L-Methionine + Protoporphyrinogen IX  (cytosol)
   Genes: k141_38_83
   Rhea 15425, 15426; KEGG R06895; MetaNetX MNXR96881

90. 5'-deoxyadenosine nuclosidase
   5'-Deoxyadenosine + H2O -> 5'-deoxyribose + Adenine  (cytosol)
   Rhea 29859, 29860; MetaNetX MNXR95069

91. 2-succinyl-5-enolpyruvyl-6-hydroxy-3-cyclohexene-1-carboxylate synthase, EC 2.2.1.9
   2-Oxoglutarate + H+ + Isochorismate -> 2-succinyl-5-enolpyruvyl-6-hydroxy-3-cyclohexene-1-carboxylate + CO2  (cytosol)
   Genes: k141_9_3
   Rhea 25593, 25594; KEGG R08165; MetaNetX MNXR104329

92. 2-succinyl-6-hydroxy-2,4-cyclohexadiene 1-carboxylate synthase, EC 4.2.99.20
   2-succinyl-5-enolpyruvyl-6-hydroxy-3-cyclohexene-1-carboxylate -> 2-Succinyl-6-hydroxy-2,4-cyclohexadiene-1-carboxylate + Pyruvate  (cytosol)
   Genes: k141_9_3
   Rhea 25597, 25598; KEGG R08166; MetaNetX MNXR111742

93. Tyrosine lyase, EC 4.1.99.19
   S-Adenosyl-L-methionine + NADPH + L-Tyrosine -> P-Cresol + 5'-Deoxyadenosine + Dehydroglycine + H+ + L-Methionine + NADP+  (cytosol)
   Genes: k141_24_69
   Rhea 26361, 26362; MetaNetX MNXR104993

94. L-aspartate oxidase, EC 1.5.99
   L-Aspartate + Fumarate -> H+ + Iminoaspartate + Succinate  (cytosol)
   Rhea 30043, 30044; MetaNetX MNXR96093

95. Quinolinate synthase, EC 2.5.1.72
   Dihydroxyacetone phosphate + Iminoaspartate -> 2 H2O + Phosphate + Quinolinate  (cytosol)
   Rhea 25888, 25889; KEGG R04292; MetaNetX MNXR103400

96. Nicotinate-nucleotide diphosphorylase (carboxylating), EC 2.4.2.19
   2 H+ + 5-Phospho-alpha-D-ribose 1-diphosphate + Quinolinate -> CO2 + Nicotinate D-ribonucleotide + Diphosphate  (cytosol)
   Rhea 12733, 12734; KEGG R03348; MetaNetX MNXR101980

97. 3-methyl-2-oxobutanoate hydroxymethyltransferase, EC 2.1.2.11
   3-Methyl-2-oxobutanoate + H2O + 5,10-Methylenetetrahydrofolate -> 2-Dehydropantoate + 5,6,7,8-Tetrahydrofolate  (cytosol)
   Rhea 11824, 11825; KEGG R01226; MetaNetX MNXR101702

98. 2-dehydropantoate 2-reductase, EC 1.1.1.169
   2-Dehydropantoate + H+ + NADPH -> NADP+ + (R)-Pantoate  (cytosol)
   Genes: k141_24_76 or k141_24_77
   Rhea 16233, 16234; KEGG R02472; MetaNetX MNXR97779

99. 4-Hydroxy-L-threonine kinase, EC 2.7.1
   4-Hydroxy-L-threonine + ATP -> ADP + H+ + O-Phospho-4-hydroxy-L-threonine  (cytosol)
   Rhea 28787, 28788; MetaNetX MNXR95023

100. 4-Hydroxy-L-threonine synthase, EC 4.2.3.1
   H2O + O-Phospho-4-hydroxy-L-threonine -> 4-Hydroxy-L-threonine + Phosphate  (cytosol)
   Genes: k141_16_110
   Rhea 30659, 30660; KEGG R05086; MetaNetX MNXR95024

101. Pyridoxine 5-phosphate phosphatase, EC 3.1.3.74
   H2O + Pyridoxine 5'-phosphate -> Phosphate + Pyridoxine  (cytosol)
   Rhea 25112, 25113; KEGG R01911; MetaNetX MNXR102440

102. Pyridoxine kinase, EC 2.7.1.35
   ATP + Pyridoxine -> ADP + H+ + Pyridoxine 5'-phosphate  (cytosol)
   Genes: k141_38_251
   Rhea 25108, 25109; KEGG R01909; MetaNetX MNXR103362

Genes: k141_16_110, k141_24_124, k141_24_86, k141_38_131, k141_38_40, k141_16_111, k141_38_435, k141_21_2, k141_24_163, k141_38_83, k141_38_441, k141_38_462, k141_38_463, k141_39_148, k141_38_440, k141_39_75, k141_38_161, k141_39_141, k141_21_12, k141_34_40, k141_38_359, k141_7_27, k141_24_177, k141_38_160, k141_24_76, k141_24_77, k141_39_253, k141_38_336, k141_38_420, k141_39_139, k141_38_494, k141_21_46, k141_24_105, k141_39_64, k141_39_92, k141_35_74, k141_39_249, k141_38_442, k141_38_187, k141_39_227, k141_39_229, k141_21_49, k141_24_123, k141_39_252, k141_38_166, k141_38_581, k141_16_52, k141_5_8, k141_16_94, k141_16_8, k141_35_25, k141_16_114, k141_26_75, k141_24_34, k141_38_14, k141_17_13, k141_17_14, k141_38_544, k141_39_171, k141_16_6, k141_38_251, k141_38_369, k141_38_368, k141_35_27, k141_9_3, k141_35_23, k141_24_68, k141_24_69, k141_38_120